Lactobacillus plantarum strain PC520 (Tjmoutinho/Lactobacillus): Nicotinate and nicotinamide metabolism
Organism: Lactiplantibacillus plantarum
8 reactions and 10 genes.
The model file names no subsystems; reactions are grouped by the subsystem or pathway that their identifiers have in BiGG, VMH, KEGG or MetaCyc, so a group may be only a fragment of its pathway.

reaction | equation | compartment | EC | gene rule | PMID
Nicotinamide amidohydrolase | H2O + Nicotinamide → NH3 + Niacin | cytosol | 3.5.1.19, 3.5.1.4 | 1590_._289_._peg_._625 | -
Nicotinate D-ribonucleotide:diphosphate phosphoribosyltransferase | PPi + Nicotinate ribonucleotide ⇌ PRPP + Niacin | cytosol | 2.4.2.11 | 1590_._289_._peg_._1075 or 1590_._289_._peg_._1781 or 1590_._289_._peg_._1864 | -
Nicotinate-nucleotide:pyrophosphate phosphoribosyltransferase (carboxylating) | H+ + PRPP + Quinolinate → CO2 + PPi + Nicotinate ribonucleotide | cytosol | 2.4.2.19 | 1590_._289_._peg_._2914 | -
ATP:nicotinamide-nucleotide adenylyltransferase | ATP + Nicotinate ribonucleotide ⇌ PPi + Deamido-NAD | cytosol | 2.7.7.1, 2.7.7.18 | 1590_._289_._peg_._1445 or 1590_._289_._peg_._1445 | -
deamido-NAD+:ammonia ligase (AMP-forming) | ATP + NH3 + Deamido-NAD → NAD + PPi + AMP + 2 H+ | cytosol | 6.3.1.5, 6.3.5.1 | 1590_._289_._peg_._1865 | -
ATP:N-ribosylnicotinamide 5'-phosphotransferase | ATP + N-Ribosylnicotinamide ⇌ ADP + H+ + Nicotinamide ribonucleotide | cytosol | 2.7.1.22 | 1590_._289_._peg_._1248 or 1590_._289_._peg_._129 | -
ATP:nicotinamide-nucleotide adenylyltransferase | ATP + Nicotinamide ribonucleotide ⇌ NAD + PPi | cytosol | 2.7.7.1, 2.7.7.18 | 1590_._289_._peg_._1445 | -
ATP:NAD+ 2'-phosphotransferase | ATP + NAD ⇌ NADP + ADP + H+ | cytosol | 2.7.1.23 | 1590_._289_._peg_._1753 | -

Genes: 1590_._289_._peg_._2914, 1590_._289_._peg_._625, 1590_._289_._peg_._1445, 1590_._289_._peg_._1075, 1590_._289_._peg_._1781, 1590_._289_._peg_._1864, 1590_._289_._peg_._1248, 1590_._289_._peg_._129, 1590_._289_._peg_._1753, 1590_._289_._peg_._1865